A KEGG organism pathway
Organism: Methylomonas sp. UP202 (Prokaryotes > Bacteria > other Gammaproteobacteria > Methylomonas)
The steps and any description are KEGG's general ones. This genome's genes are matched to them by orthology.
Only part of this genome's gene assignments is listed here. (part 2 of 2)

Reaction sequence 15
6) 5-Amino-6-(1-D-ribitylamino)uracil + L-3,4-Dihydroxybutan-2-one 4-phosphate => 6,7-Dimethyl-8-(D-ribityl)lumazine. 5-Amino-6-(1-D-ribitylamino)uracil + L-3,4-Dihydroxybutan-2-one 4-phosphate <=> 6,7-Dimethyl-8-(D-ribityl)lumazine + 2 H2O + Orthophosphate (R04457, EC 2.5.1.78). Catalysed by 6,7-dimethyl-8-ribityllumazine synthase: ribE (QC632_06560).
7) 6,7-Dimethyl-8-(D-ribityl)lumazine => Riboflavin. 2 6,7-Dimethyl-8-(D-ribityl)lumazine <=> Riboflavin + 5-Amino-6-(1-D-ribitylamino)uracil (R00066, EC 2.5.1.9). Catalysed by riboflavin synthase: QC632_06550.
8) Riboflavin => FMN. ATP + Riboflavin <=> ADP + FMN (R00549, EC 2.7.1.26). Catalysed by riboflavin kinase / FMN adenylyltransferase: ribF (QC632_00590).
9) FMN => FAD. ATP + FMN <=> Diphosphate + FAD (R00161, EC 2.7.7.2). Catalysed by riboflavin kinase / FMN adenylyltransferase: ribF.

Reaction sequence 16 (genes listed for only part of it)
1) Chorismate <=> 4-Hydroxybenzoate. 4-Hydroxybenzoate + Pyruvate <=> Chorismate (R01302, EC 4.1.3.40). Catalysed by chorismate lyase: QC632_12330.
2) 4-Hydroxybenzoate + all-trans-Polyprenyl diphosphate => 4-Hydroxy-3-polyprenylbenzoate. all-trans-Polyprenyl diphosphate + 4-Hydroxybenzoate <=> 4-Hydroxy-3-polyprenylbenzoate + Diphosphate (R05000, EC 2.5.1.39). Catalysed by 4-hydroxybenzoate polyprenyltransferase: ubiA (QC632_23750).
3) 4-Hydroxy-3-polyprenylbenzoate => 2-Polyprenylphenol. 2-Polyprenylphenol + CO2 <=> 4-Hydroxy-3-polyprenylbenzoate (R04985, EC 4.1.1.98). Catalysed by 4-hydroxy-3-polyprenylbenzoate decarboxylase: ubiD (QC632_02965); flavin prenyltransferase: QC632_21635.
4) 2-Polyprenylphenol => 2-Polyprenyl-6-hydroxyphenol. Reaction R08768.
5) 2-Polyprenyl-6-hydroxyphenol => 2-Polyprenyl-6-methoxyphenol. 2-Polyprenyl-6-hydroxyphenol + S-Adenosyl-L-methionine <=> 2-Polyprenyl-6-methoxyphenol + S-Adenosyl-L-homocysteine (R08769, EC 2.1.1.222). Catalysed by 2-polyprenyl-6-hydroxyphenyl methylase / 3-demethylubiquinone-9 3-methyltransferase: ubiG (QC632_15520).
6) 2-Polyprenyl-6-methoxyphenol => 2-Methoxy-6-all-trans-polyprenyl-1,4-benzoquinol. 2-Polyprenyl-6-methoxyphenol + Oxygen <=> 2-Methoxy-6-all-trans-polyprenyl-1,4-benzoquinol + H2O (R12658, EC 1.14.13.-). Catalysed by 2-octaprenyl-6-methoxyphenol hydroxylase: ubiH (QC632_04400).
7) 2-Methoxy-6-all-trans-polyprenyl-1,4-benzoquinol => 5-Methoxy-2-methyl-3-(all-trans-polyprenyl)benzene-1,4-diol. S-Adenosyl-L-methionine + 2-Methoxy-6-all-trans-polyprenyl-1,4-benzoquinol <=> S-Adenosyl-L-homocysteine + 5-Methoxy-2-methyl-3-(all-trans-polyprenyl)benzene-1,4-diol (R09737, EC 2.1.1.201). Catalysed by demethylmenaquinone methyltransferase / 2-methoxy-6-polyprenyl-1,4-benzoquinol methylase: ubiE (QC632_05150).
8) 5-Methoxy-2-methyl-3-(all-trans-polyprenyl)benzene-1,4-diol => 3-Demethylubiquinol. 5-Methoxy-2-methyl-3-(all-trans-polyprenyl)benzene-1,4-diol + Reduced acceptor + Oxygen <=> 3-Demethylubiquinol + Acceptor + H2O (R12067, EC 1.14.99.60). Catalysed by 3-demethoxyubiquinol 3-hydroxylase: QC632_13855.
9) 3-Demethylubiquinol => Ubiquinol. S-Adenosyl-L-methionine + 3-Demethylubiquinol <=> S-Adenosyl-L-homocysteine + Ubiquinol (R12657, EC 2.1.1.64). Catalysed by 2-polyprenyl-6-hydroxyphenyl methylase / 3-demethylubiquinone-9 3-methyltransferase: ubiG.

Reaction sequence 17 (genes listed for only part of it)
1) Malonyl-[acyl-carrier protein] => Malonyl-[acp] methyl ester. S-Adenosyl-L-methionine + Malonyl-[acyl-carrier protein] <=> S-Adenosyl-L-homocysteine + Malonyl-[acp] methyl ester (R09543, EC 2.1.1.197). Catalysed by malonyl-CoA O-methyltransferase: bioC (QC632_14110).
2) Malonyl-[acp] methyl ester => 3-Ketoglutaryl-[acp] methyl ester. Malonyl-[acp] methyl ester + Malonyl-[acyl-carrier protein] <=> 3-Ketoglutaryl-[acp] methyl ester + CO2 + Acyl-carrier protein (R10115, EC 2.3.1.179, 2.3.1.41). Catalysed by 3-oxoacyl-[acyl-carrier-protein] synthase I: fabB (QC632_11260), QC632_15605; 3-oxoacyl-[acyl-carrier-protein] synthase II: QC632_15590, fabF (QC632_15655).
3) 3-Ketoglutaryl-[acp] methyl ester => 3-Hydroxyglutaryl-[acp] methyl ester. 3-Ketoglutaryl-[acp] methyl ester + NADPH + H+ <=> 3-Hydroxyglutaryl-[acp] methyl ester + NADP+ (R10116, EC 1.1.1.100). Catalysed by 3-oxoacyl-[acyl-carrier protein] reductase: fabG (QC632_04605), fabG (QC632_15595), QC632_16515.
4) 3-Hydroxyglutaryl-[acp] methyl ester => Enoylglutaryl-[acp] methyl ester. 3-Hydroxyglutaryl-[acp] methyl ester <=> Enoylglutaryl-[acp] methyl ester + H2O (R10117, EC 4.2.1.59). Catalysed by 3-hydroxyacyl-[acyl-carrier-protein] dehydratase: fabZ (QC632_07440).
5) Enoylglutaryl-[acp] methyl ester => Glutaryl-[acp] methyl ester. Reaction R10118.
6) Glutaryl-[acp] methyl ester => 3-Ketopimeloyl-[acp] methyl ester. Glutaryl-[acp] methyl ester + Malonyl-[acyl-carrier protein] <=> 3-Ketopimeloyl-[acp] methyl ester + CO2 + Acyl-carrier protein (R10119, EC 2.3.1.179, 2.3.1.41). Catalysed by 3-oxoacyl-[acyl-carrier-protein] synthase I: fabB, QC632_15605; 3-oxoacyl-[acyl-carrier-protein] synthase II: QC632_15590, fabF.
7) 3-Ketopimeloyl-[acp] methyl ester => 3-Hydroxypimeloyl-[acp] methyl ester. 3-Ketopimeloyl-[acp] methyl ester + NADPH + H+ <=> 3-Hydroxypimeloyl-[acp] methyl ester + NADP+ (R10120, EC 1.1.1.100). Catalysed by 3-oxoacyl-[acyl-carrier protein] reductase: fabG, QC632_16515.
8) 3-Hydroxypimeloyl-[acp] methyl ester => Enoylpimeloyl-[acp] methyl ester. 3-Hydroxypimeloyl-[acp] methyl ester <=> Enoylpimeloyl-[acp] methyl ester + H2O (R10121, EC 4.2.1.59). Catalysed by 3-hydroxyacyl-[acyl-carrier-protein] dehydratase: fabZ.
9) Enoylpimeloyl-[acp] methyl ester => Pimeloyl-[acyl-carrier protein] methyl ester. Reaction R10122.
10) Pimeloyl-[acyl-carrier protein] methyl ester => Pimeloyl-[acyl-carrier protein]. Pimeloyl-[acyl-carrier protein] methyl ester + H2O <=> Pimeloyl-[acyl-carrier protein] + Methanol (R09725, EC 3.1.1.85). Catalysed by pimeloyl-[acyl-carrier protein] methyl ester esterase: bioH (QC632_14115).

Reaction sequence 18
1) L-Glutamine => Carbamoyl phosphate. 2 ATP + L-Glutamine + HCO3- + H2O <=> 2 ADP + Orthophosphate + L-Glutamate + Carbamoyl phosphate (R00575, EC 6.3.5.5). Catalysed by carbamoyl-phosphate synthase large subunit: carB (QC632_09830); carbamoyl-phosphate synthase small subunit: carA (QC632_09825).
2) Carbamoyl phosphate => N-Carbamoyl-L-aspartate. Carbamoyl phosphate + L-Aspartate <=> Orthophosphate + N-Carbamoyl-L-aspartate (R01397, EC 2.1.3.2). Catalysed by aspartate carbamoyltransferase catalytic subunit: QC632_00240.
3) N-Carbamoyl-L-aspartate => (S)-Dihydroorotate. (S)-Dihydroorotate + H2O <=> N-Carbamoyl-L-aspartate (R01993, EC 3.5.2.3). Catalysed by dihydroorotase: QC632_00245, pyrC (QC632_17975).
4) (S)-Dihydroorotate => Orotate. (S)-Dihydroorotate + Fumarate <=> Orotate + Succinate (R01867, EC 1.3.98.1). Catalysed by dihydroorotate dehydrogenase (fumarate): QC632_20050. Alternatively: (S)-Dihydroorotate + Quinone <=> Orotate + Hydroquinone (R01868, EC 1.3.5.2). Catalysed by dihydroorotate dehydrogenase: QC632_21675.
5) Orotate + 5-Phospho-alpha-D-ribose 1-diphosphate => Orotidine 5'-phosphate. Orotidine 5'-phosphate + Diphosphate <=> Orotate + 5-Phospho-alpha-D-ribose 1-diphosphate (R01870, EC 2.4.2.10). Catalysed by orotate phosphoribosyltransferase: pyrE (QC632_23630).
6) Orotidine 5'-phosphate => UMP. Orotidine 5'-phosphate <=> UMP + CO2 (R00965, EC 4.1.1.23). Catalysed by orotidine-5'-phosphate decarboxylase: pyrF (QC632_03270).

Reaction sequence 19 (genes listed for only part of it)
1) Sulfur-carrier protein => Adenylyl-[sulfur-carrier protein]. Reaction R07459.
2) Adenylyl-[sulfur-carrier protein] => Thiocarboxy-[sulfur-carrier protein]. Reaction R07461.
3) New starting compound: Glycine => Iminoglycine. Glycine + Oxygen <=> Iminoglycine + Hydrogen peroxide (R07463, EC 1.4.3.19). Catalysed by glycine oxidase: thiO (QC632_21670).
4) 1-Deoxy-D-xylulose 5-phosphate + Iminoglycine + Thiocarboxy-[sulfur-carrier protein] => 2-[(2R,5Z)-2-Carboxy-4-methylthiazol-5(2H)-ylidene]ethyl phosphate. 1-Deoxy-D-xylulose 5-phosphate + Iminoglycine + Thiocarboxy-[sulfur-carrier protein] <=> 2-[(2R,5Z)-2-Carboxy-4-methylthiazol-5(2H)-ylidene]ethyl phosphate + Sulfur-carrier protein + 2 H2O (R10247, EC 2.8.1.10). Catalysed by thiazole synthase: thiS (QC632_01145).
5) 2-[(2R,5Z)-2-Carboxy-4-methylthiazol-5(2H)-ylidene]ethyl phosphate => 2-(2-Carboxy-4-methylthiazol-5-yl)ethyl phosphate. Reaction R09977.
6) New starting compound: Aminoimidazole ribotide => 4-Amino-2-methyl-5-(phosphooxymethyl)pyrimidine. Aminoimidazole ribotide + S-Adenosyl-L-methionine <=> 4-Amino-2-methyl-5-(phosphooxymethyl)pyrimidine + 5'-Deoxyadenosine + L-Methionine + Formate + CO (R03472, EC 4.1.99.17). Catalysed by phosphomethylpyrimidine synthase: thiC (QC632_22115).
7) 4-Amino-2-methyl-5-(phosphooxymethyl)pyrimidine => 4-Amino-5-hydroxymethyl-2-methylpyrimidine diphosphate. ATP + 4-Amino-2-methyl-5-(phosphooxymethyl)pyrimidine <=> ADP + 4-Amino-5-hydroxymethyl-2-methylpyrimidine diphosphate (R04509, EC 2.7.4.7). Catalysed by hydroxymethylpyrimidine/phosphomethylpyrimidine kinase: QC632_09255.
8) 4-Amino-5-hydroxymethyl-2-methylpyrimidine diphosphate + 2-(2-Carboxy-4-methylthiazol-5-yl)ethyl phosphate => Thiamin monophosphate. 4-Amino-5-hydroxymethyl-2-methylpyrimidine diphosphate + 2-(2-Carboxy-4-methylthiazol-5-yl)ethyl phosphate <=> Thiamin monophosphate + Diphosphate + CO2 (R10712, EC 2.5.1.3). Catalysed by thiamine-phosphate pyrophosphorylase: thiE (QC632_09250).
9) Thiamin monophosphate => Thiamin diphosphate. ATP + Thiamin monophosphate <=> ADP + Thiamin diphosphate (R00617, EC 2.7.4.16). Catalysed by thiamine-monophosphate kinase: thiL (QC632_06570).

Reaction sequence 20 (genes listed for only part of it)
1) D-Erythrose 4-phosphate <=> 4-Phospho-D-erythronate. Reaction R01825.
2) 4-Phospho-D-erythronate <=> 2-Oxo-3-hydroxy-4-phosphobutanoate. Reaction R04210.
3) 2-Oxo-3-hydroxy-4-phosphobutanoate <=> O-Phospho-4-hydroxy-L-threonine. O-Phospho-4-hydroxy-L-threonine + 2-Oxoglutarate <=> 2-Oxo-3-hydroxy-4-phosphobutanoate + L-Glutamate (R05085, EC 2.6.1.52). Catalysed by phosphoserine aminotransferase: serC (QC632_11355).
4) O-Phospho-4-hydroxy-L-threonine => 2-Amino-3-oxo-4-phosphonooxybutyrate. O-Phospho-4-hydroxy-L-threonine + NAD+ <=> 2-Amino-3-oxo-4-phosphonooxybutyrate + NADH + H+ (R05681, EC 1.1.1.262). Catalysed by 4-hydroxythreonine-4-phosphate dehydrogenase: pdxA (QC632_20610).
5) 2-Amino-3-oxo-4-phosphonooxybutyrate => 3-Amino-2-oxopropyl phosphate. 2-Amino-3-oxo-4-phosphonooxybutyrate <=> 3-Amino-2-oxopropyl phosphate + CO2 (R07406, EC 1.1.1.262). Catalysed by 4-hydroxythreonine-4-phosphate dehydrogenase: pdxA.
6) 3-Amino-2-oxopropyl phosphate => Pyridoxine phosphate. 3-Amino-2-oxopropyl phosphate + 1-Deoxy-D-xylulose 5-phosphate <=> Pyridoxine phosphate + Orthophosphate + 2 H2O (R05838, EC 2.6.99.2). Catalysed by pyridoxine 5-phosphate synthase: pdxJ (QC632_18035).
7) Pyridoxine phosphate => Pyridoxal phosphate. Reaction R00278.

Reaction sequence 21 (genes listed for only part of it)
1) D-Glyceraldehyde 3-phosphate => (5-Formylfuran-3-yl)methyl phosphate. (5-Formylfuran-3-yl)methyl phosphate + Orthophosphate + 2 H2O <=> 2 D-Glyceraldehyde 3-phosphate (R10935, EC 4.2.3.153). Catalysed by (5-formylfuran-3-yl)methyl phosphate synthase: QC632_09495.
2) (5-Formylfuran-3-yl)methyl phosphate => [5-(Aminomethyl)furan-3-yl]methyl phosphate. Reaction R11038.
3) [5-(Aminomethyl)furan-3-yl]methyl phosphate => [5-(Aminomethyl)furan-3-yl]methyl diphosphate. Reaction R11039.
4) New starting compound: L-Tyrosine => Tyramine. Reaction R00736.
5) Tyramine => gamma-Glutamyltyramine. ATP + Tyramine + L-Glutamate <=> ADP + Orthophosphate + gamma-Glutamyltyramine (R10902, EC 6.3.4.24). Catalysed by tyramine---L-glutamate ligase: QC632_16080.
6) [5-(Aminomethyl)furan-3-yl]methyl diphosphate + gamma-Glutamyltyramine => (4-{4-[2-(gamma-L-Glutamylamino)ethyl]phenoxymethyl}furan-2-yl)methanamine. [5-(Aminomethyl)furan-3-yl]methyl diphosphate + gamma-Glutamyltyramine <=> (4-{4-[2-(gamma-L-Glutamylamino)ethyl]phenoxymethyl}furan-2-yl)methanamine + Diphosphate (R11040, EC 2.5.1.131). Catalysed by (4-(4-[2-(gamma-L-glutamylamino)ethyl]phenoxymethyl)furan-2-yl)methanamine synthase: QC632_16075.

Further reactions
  Cobyrinate => Cob(II)yrinate a,c diamide. Cobyrinate + 2 L-Glutamine + 2 ATP + 2 H2O <=> Cob(II)yrinate a,c diamide + 2 L-Glutamate + 2 ADP + 2 Orthophosphate (R05815, EC 6.3.5.11). Catalysed by cobyrinic acid a,c-diamide synthase: QC632_17540.
  Hydrogenobyrinate => Hydrogenobyrinate a,c diamide. Hydrogenobyrinate + 2 L-Glutamine + 2 ATP + 2 H2O <=> Hydrogenobyrinate a,c diamide + 2 Orthophosphate + 2 L-Glutamate + 2 ADP (R05224, EC 6.3.5.9). Catalysed by cobyrinic acid a,c-diamide synthase: QC632_17540.
  Hydrogenobyrinate a,c diamide => Cob(II)yrinate a,c diamide. Hydrogenobyrinate a,c diamide + Cobalt ion + ATP + H2O <=> Cob(II)yrinate a,c diamide + Orthophosphate + ADP + H+ (R05227, EC 6.6.1.2). Catalysed by cobaltochelatase CobN: QC632_18835; cobaltochelatase CobS: QC632_12845, QC632_13650, QC632_19095, QC632_25005.
  Demethylmenaquinol => Menaquinol. Demethylmenaquinol + S-Adenosyl-L-methionine <=> Menaquinol + S-Adenosyl-L-homocysteine (R09736, EC 2.1.1.163). Catalysed by demethylmenaquinone methyltransferase / 2-methoxy-6-polyprenyl-1,4-benzoquinol methylase: ubiE.
  Coproporphyrin III => Fe-coproporphyrin III. Fe-coproporphyrin III + 2 H+ <=> Coproporphyrin III + Fe2+ (R11329, EC 4.99.1.9). Catalysed by protoporphyrin/coproporphyrin ferrochelatase: hemH.
  D-Glucose 1-phosphate => UDP-glucose. UTP + D-Glucose 1-phosphate <=> Diphosphate + UDP-glucose (R00289, EC 2.7.7.9). Catalysed by UTP--glucose-1-phosphate uridylyltransferase: galU (QC632_09145).
  UDP-glucose => UDP-glucuronate. UDP-glucose + H2O + 2 NAD+ <=> UDP-glucuronate + 2 NADH + 2 H+ (R00286, EC 1.1.1.22). Catalysed by UDPglucose 6-dehydrogenase: QC632_23130.
  L-Gulonate => L-Gulono-1,4-lactone. L-Gulono-1,4-lactone + H2O <=> L-Gulonate (R02933, EC 3.1.1.17). Catalysed by gluconolactonase: QC632_07545.
  Thiamin monophosphate => Thiamine. Thiamin monophosphate + H2O <=> Thiamine + Orthophosphate (R02135, EC 3.1.3.1). Catalysed by alkaline phosphatase: QC632_19340.
  8-Amino-7-(carboxyamino)nonanoate => Dethiobiotin. 8-Amino-7-(carboxyamino)nonanoate + ATP <=> Dethiobiotin + ADP + Orthophosphate (R12934, EC 6.3.3.3). Catalysed by dethiobiotin synthetase: bioD.
  Siroheme => 12,18-Didecarboxysiroheme. Siroheme <=> 12,18-Didecarboxysiroheme + 2 CO2 (R12000, EC 4.1.1.111). Catalysed by siroheme decarboxylase: QC632_20545, QC632_20560, QC632_20565, QC632_20570.
  Chorismate => 4-Amino-4-deoxychorismate. Chorismate + L-Glutamine <=> 4-Amino-4-deoxychorismate + L-Glutamate (R01716, EC 2.6.1.85). Catalysed by para-aminobenzoate synthetase component I: pabB (QC632_11125).
  4-Amino-4-deoxychorismate => 4-Aminobenzoate. 4-Amino-4-deoxychorismate <=> 4-Aminobenzoate + Pyruvate (R05553, EC 4.1.3.38). Catalysed by 4-amino-4-deoxychorismate lyase: pabC (QC632_15650).
  Phylloquinone => Phylloquinol. Phylloquinone + NADH + H+ <=> Phylloquinol + NAD+ (R03816, EC 1.6.5.2). Catalysed by NAD(P)H dehydrogenase (quinone): QC632_12615; NAD(P)H dehydrogenase (quinone): wrbA (QC632_23725).
  Heme => Heme O. Heme + H2O + trans,trans-Farnesyl diphosphate <=> Heme O + Diphosphate (R07411, EC 2.5.1.141). Catalysed by heme o synthase: cyoE (QC632_23095).
  Heme O => Heme A. Heme O + H2O + 2 Acceptor <=> Heme A + 2 Reduced acceptor (R07412, EC 1.17.99.9). Catalysed by heme a synthase: QC632_06625.
  GTP => 7,8-Dihydroneopterin 3'-triphosphate. GTP + H2O <=> 7,8-Dihydroneopterin 3'-triphosphate + Formate (R00424, EC 3.5.4.16). Catalysed by GTP cyclohydrolase IA: folE; GTP cyclohydrolase IB: folE2.
  7,8-Dihydroneopterin 3'-triphosphate => 6-Pyruvoyltetrahydropterin. 7,8-Dihydroneopterin 3'-triphosphate <=> 6-Pyruvoyltetrahydropterin + Triphosphate (R04286, EC 4.2.3.12). Catalysed by 6-pyruvoyltetrahydropterin/6-carboxytetrahydropterin synthase: QC632_10195.
  4-Methyl-5-(2-phosphooxyethyl)thiazole + 4-Amino-5-hydroxymethyl-2-methylpyrimidine diphosphate => Thiamin monophosphate. 4-Amino-5-hydroxymethyl-2-methylpyrimidine diphosphate + 4-Methyl-5-(2-phosphooxyethyl)thiazole <=> Diphosphate + Thiamin monophosphate (R03223, EC 2.5.1.3). Catalysed by thiamine-phosphate pyrophosphorylase: thiE.
  Menaquinone => Menaquinol. Menaquinone + H+ + NADH <=> Menaquinol + NAD+ (R02964, EC 1.6.5.2). Catalysed by NAD(P)H dehydrogenase (quinone): QC632_12615; NAD(P)H dehydrogenase (quinone): wrbA.
  NAD+ => NADP+. ATP + NAD+ <=> ADP + NADP+ (R00104, EC 2.7.1.23). Catalysed by NAD+ kinase: QC632_04850.
  Dihydrofolate <=> Folate. Dihydrofolate + NAD+ <=> Folate + NADH + H+ (R02235, EC 1.5.1.3). Catalysed by dihydrofolate reductase: QC632_01300.
  Folate => Tetrahydrofolate. Tetrahydrofolate + 2 NAD+ <=> Folate + 2 NADH + 2 H+ (R00937, EC 1.5.1.3). Catalysed by dihydrofolate reductase: QC632_01300.
  Tetrahydrofolate <=> THF-L-glutamate. ATP + Tetrahydrofolate + L-Glutamate <=> ADP + Orthophosphate + THF-L-glutamate (R00942, EC 6.3.2.17). Catalysed by dihydrofolate synthase / folylpolyglutamate synthase: folC.
  Folate => Tetrahydrofolate. Tetrahydrofolate + 2 NADP+ <=> Folate + 2 NADPH + 2 H+ (R00940, EC 1.5.1.3). Catalysed by dihydrofolate reductase: QC632_01300.
  Dihydrofolate <=> Folate. Dihydrofolate + NADP+ <=> Folate + NADPH + H+ (R02236, EC 1.5.1.3). Catalysed by dihydrofolate reductase: QC632_01300.
  UDP-glucuronate <=> UDP-D-galacturonate (R01385, EC 5.1.3.6). Catalysed by UDP-glucuronate 4-epimerase: QC632_12335.
  4-Amino-5-hydroxymethyl-2-methylpyrimidine => 4-Amino-2-methyl-5-(phosphooxymethyl)pyrimidine. ATP + 4-Amino-5-hydroxymethyl-2-methylpyrimidine <=> ADP + 4-Amino-2-methyl-5-(phosphooxymethyl)pyrimidine (R03471, EC 2.7.1.49). Catalysed by hydroxymethylpyrimidine/phosphomethylpyrimidine kinase: QC632_09255.
  Enzyme N6-(dihydrolipoyl)lysine <=> Enzyme N6-(lipoyl)lysine. Enzyme N6-(dihydrolipoyl)lysine + NAD+ <=> Enzyme N6-(lipoyl)lysine + NADH + H+ (R07618, EC 1.8.1.4). Catalysed by dihydrolipoyl dehydrogenase: lpdA (QC632_00450).
  L-Methionine => S-Adenosyl-L-methionine. Orthophosphate + Diphosphate + S-Adenosyl-L-methionine <=> ATP + L-Methionine + H2O (R00177, EC 2.5.1.6). Catalysed by S-adenosylmethionine synthetase: metK (QC632_21460).
  Cob(I)alamin => Cobamide coenzyme. ATP + Cob(I)alamin <=> Triphosphate + Cobamide coenzyme (R01492, EC 2.5.1.17). Catalysed by cob(I)alamin adenosyltransferase: cobO.
  Biopterin => Tetrahydrobiopterin. Tetrahydrobiopterin + 2 NADP+ <=> Biopterin + 2 NADPH + 2 H+ (R01812, EC 1.5.1.33). Catalysed by pteridine reductase: QC632_21510.
  5,6,7,8-Tetrahydromethanopterin => Tetrahydrosarcinapterin. ATP + 5,6,7,8-Tetrahydromethanopterin + L-Glutamate <=> ADP + Orthophosphate + Tetrahydrosarcinapterin (R09594, EC 6.3.2.33). Catalysed by tetrahydromethanopterin:alpha-L-glutamate ligase: QC632_16100.
  L-Cysteine => [Enzyme]-S-sulfanylcysteine. [Enzyme]-cysteine + L-Cysteine <=> [Enzyme]-S-sulfanylcysteine + L-Alanine (R07460, EC 2.8.1.7). Catalysed by cysteine desulfurase: QC632_19240, nifS (QC632_20630).
  Reduced FMN => Dimethylbenzimidazole. Reduced FMN + Oxygen <=> Dimethylbenzimidazole + D-Erythrose 4-phosphate + H2O (R09083, EC 1.13.11.79). Catalysed by 5,6-dimethylbenzimidazole synthase: bluB (QC632_04185).
  7,8-Dihydromethanopterin => 5,6,7,8-Tetrahydromethanopterin. 5,6,7,8-Tetrahydromethanopterin + Acceptor <=> 7,8-Dihydromethanopterin + Reduced acceptor (R10802, EC 1.5.99.15). Catalysed by dihydromethanopterin reductase (acceptor): QC632_14305.
  Biopterin => 7,8-Dihydrobiopterin. 7,8-Dihydrobiopterin + NADP+ <=> Biopterin + NADPH + H+ (R12644, EC 1.5.1.33). Catalysed by pteridine reductase: QC632_21510.
  7,8-Dihydrobiopterin => Tetrahydrobiopterin. Tetrahydrobiopterin + NADP+ <=> 7,8-Dihydrobiopterin + NADPH + H+ (R11765, EC 1.5.1.3, 1.5.1.33). Catalysed by dihydrofolate reductase: QC632_01300; pteridine reductase: QC632_21510.
  THF-polyglutamate <=> THF-polyglutamate. ATP + THF-polyglutamate(n) + L-Glutamate <=> ADP + Orthophosphate + THF-polyglutamate(n+1) (R04241, EC 6.3.2.17). Catalysed by dihydrofolate synthase / folylpolyglutamate synthase: folC.

The pathway described above: Biosynthesis of cofactors - Methylomonas sp. UP202
KEGG pathway meup01240

Modules complete in this genome
  Tetrahydrofolate biosynthesis, GTP => THF (M00126)
  Adenine ribonucleotide biosynthesis, IMP => ADP,ATP (M00049)
  Pyrimidine ribonucleotide biosynthesis, UMP => UDP/UTP,CDP/CTP (M00052)
  C1-unit interconversion, prokaryotes (M00140)
  NAD biosynthesis, aspartate => quinolinate => NAD (M00115)
  Glutathione biosynthesis, glutamate => glutathione (M00118)
  Pantothenate biosynthesis, valine/L-aspartate => pantothenate (M00119)
  Coenzyme A biosynthesis, pantothenate => CoA (M00120)
  Heme biosynthesis, plants and bacteria, glutamate => heme (M00121)
  Cobalamin biosynthesis, cobyrinate a,c-diamide => cobalamin (M00122)
  Biotin biosynthesis, pimeloyl-ACP/CoA => biotin (M00123)
  Siroheme biosynthesis, glutamyl-tRNA => siroheme (M00846)
  Lipoic acid biosynthesis, plants and bacteria, octanoyl-ACP => dihydrolipoyl-E2/H (M00881)
  Molybdenum cofactor biosynthesis, GTP => molybdenum cofactor (M00880)
